AGORA2 Streptococcus agalactiae BSU454: Fructose and mannose metabolism
Organism: Streptococcus agalactiae BSU454
17 reactions and 28 genes.

- ATP + Erythritol <-> ADP + D-Erythritol 4-phosphate in the cytosol. ATP:erythritol 4-phosphotransferase, encoded by glpK [WP_000093527.1] or SAG0093_RS117365.
- beta-D-fructofuranose 2,6-bisphosphate(4-) + Water -> D-Fructose 6-phosphate + hydrogenphosphate in the cytosol. Fructose-2, 6-Bisphosphate 2-Phosphatase (EC 3.1.3.46), encoded by SAG0093_RS118980. KEGG R02731; MetaNetX MNXR99466.
- ADP + D-Fructose 6-phosphate <-> AMP + D-Fructose 1,6-bisphosphate + proton in the cytosol. ADP:D-fructose-6-phosphate 1-phosphotransferase, encoded by SAG0093_RS114855 or WP_000065857.1.
- D-Fructose 6-phosphate + ITP(3-) <-> D-Fructose 1,6-bisphosphate + proton + IDP(3-) in the cytosol. ITP:D-fructose-6-phosphate 1-phosphotransferase, encoded by SAG0093_RS116230.
- D-Fructose 6-phosphate + hydrogenphosphate -> Acetyl phosphate + D-Erythrose 4-phosphate + Water in the cytosol. D-Fructose-6-phosphate D-erythrose-4-phosphate-lyase (EC 4.1.2.22), encoded by SAG0093_RS116105. MetaNetX MNXR84793.
- D-Mannose 6-phosphate <-> D-Fructose 6-phosphate in the cytosol. Mannose-6-Phosphate Isomerase (EC 5.3.1.8), encoded by WP_001294263.1 or SAG0093_RS115520 or SAG0093_RS115350. KEGG R01819; MetaNetX MNXR101382.
- D-Fructose 6-phosphate + UTP -> D-Fructose 1,6-bisphosphate + proton + UDP in the cytosol. UTP:D-Fructose-6-Phosphate 1-Phosphotransferase, encoded by SAG0093_RS116230. MetaNetX MNXR105312.
- ATP + L-fucose -> ADP + L-Fucose 1-phosphate + proton in the cytosol. Fucokinase (EC 2.7.1.52), encoded by SAG0093_RS118910 or WP_000640758.1. MetaNetX MNXR99595.
- Water + mannotriose (beta-1,4) <-> D-Galactose + Melibiose in the cytosol. Alpha-galactosidase (EC 3.2.1.22), encoded by WP_001122132.1 or SAG0093_RS119275. MetaNetX MNXR79744.
- L-Rhamnulose 1-phosphate <-> Dihydroxyacetone phosphate + (S)-lactaldehyde in the cytosol. Rhamnulose-1-phosphate aldolase (EC 4.1.2.19), encoded by (SAG0093_RS119235 or WP_000221976.1) or SAG0093_RS116105. MetaNetX MNXR84117.
- D-Fructose 1-phosphate <-> Dihydroxyacetone phosphate + D-Glyceraldehyde in the cytosol. D-Fructose 1-Phosphate D-Glyceraldehyde-3-Phosphate-Lyase (EC 4.1.2.13), encoded by SAG0093_RS114895. Rhea 30854; KEGG R02568; MetaNetX MNXR99460.
- ATP + D-Glyceraldehyde -> ADP + Glyceraldehyde 3-phosphate + proton in the cytosol. Triokinase (EC 2.7.1.28), encoded by SAG0093_RS0110930 or SAG0093_RS112380 or WP_000869908.1 or SAG0093_RS111450. KEGG R01059; MetaNetX MNXR104940.
- Water + Nicotinamide adenine dinucleotide + Salicylaldehyde <-> 2 proton + Nicotinamide adenine dinucleotide - reduced + Salicylic acid, o-Hydroxybenzoic acid in the cytosol. salicylaldehyde:NAD+ oxidoreductase, encoded by SAG0093_RS111550 or WP_000542450.1.
- D-glucose <-> D-Fructose in the cytosol. xylose isomerase (EC 5.3.1.5), encoded by QOR44_RS02235 [WP_000148892.1] or SAG0093_RS120630. MetaNetX MNXR93649.
- ATP + D-Fructose -> ADP + D-Fructose 6-phosphate + proton in the cytosol. Hexokinase (D-Fructose:ATP) (EC 2.7.1.1, 2.7.1.4), encoded by SAG0093_RS115525 or WP_000164273.1. KEGG R00867; MetaNetX MNXR100614.
- ATP + D-Fructose -> ADP + D-Fructose 1-phosphate + proton in the cytosol. Ketohexokinase (EC 2.7.1.3), encoded by SAG0093_RS113085. Rhea 18148; KEGG R00866; MetaNetX MNXR100936.
- D-Tagatose 6-phosphate + UTP <-> proton + D-Tagatose 1,6-biphosphate + UDP in the cytosol. UTP:D-Tagatose 6-phosphate 1-phosphotransferase, encoded by SAG0093_RS116230.

Genes: SAG0093_RS114855, WP_000065857.1, glpK, SAG0093_RS117365, SAG0093_RS116105, SAG0093_RS114895, SAG0093_RS118980, SAG0093_RS118910, WP_000640758.1, SAG0093_RS115525, WP_000164273.1, SAG0093_RS116230, SAG0093_RS113085, WP_001294263.1, SAG0093_RS115520, SAG0093_RS115350, WP_001122132.1, SAG0093_RS119275, SAG0093_RS119235, WP_000221976.1, SAG0093_RS111550, WP_000542450.1, SAG0093_RS0110930, SAG0093_RS112380, WP_000869908.1, SAG0093_RS111450, QOR44_RS02235, SAG0093_RS120630